A KEGG organism pathway
Organism: Salmonella enterica subsp. enterica serovar Newport USMARC-S3124.1 (Prokaryotes > Bacteria > Enterobacteria > Salmonella)
Projected from a reference pathway through KEGG orthologs, so not all of it need apply to this organism.

Reactions:
  Chloroacetic acid => Glycolate. Chloroacetic acid + H2O <=> Glycolate + Hydrochloric acid (R05287, EC 3.8.1.3). Catalysed by haloacetate dehalogenase: SN31241_13290.
  trans-3-Chloro-2-propene-1-ol => trans-3-Chloroallyl aldehyde. trans-3-Chloro-2-propene-1-ol + NAD+ <=> trans-3-Chloroallyl aldehyde + NADH + H+ (R05233, EC 1.1.1.1). Catalysed by alcohol dehydrogenase: SN31241_46890; S-(hydroxymethyl)glutathione dehydrogenase / alcohol dehydrogenase: SN31241_27010; acetaldehyde dehydrogenase / alcohol dehydrogenase: SN31241_28320; alcohol dehydrogenase, propanol-preferring: SN31241_26410.
  cis-3-Chloro-2-propene-1-ol => cis-3-Chloroallyl aldehyde. cis-3-Chloro-2-propene-1-ol + NAD+ <=> cis-3-Chloroallyl aldehyde + NADH + H+ (R05234, EC 1.1.1.1). Catalysed by alcohol dehydrogenase: SN31241_46890; S-(hydroxymethyl)glutathione dehydrogenase / alcohol dehydrogenase: SN31241_27010; acetaldehyde dehydrogenase / alcohol dehydrogenase: SN31241_28320; alcohol dehydrogenase, propanol-preferring: SN31241_26410.

This pathway is Chloroalkane and chloroalkene degradation - Salmonella enterica subsp. enterica serovar Newport USMARC-S3124.1.
KEGG pathway senn00625
Class: Metabolism > Xenobiotics biodegradation and metabolism
